Nitrogen metabolism in Pseudomonas aeruginosa
Subsystem of Pseudomonas_aeruginosa_M1608_SEED_model (liaochen1988/Source_code_for_Pseudomonas_Metabolomics_Paper), a genome-scale metabolic model of Pseudomonas aeruginosa. It holds 3 reactions and 4 genes.
The model file names no subsystems; reactions are grouped by the subsystem or pathway that their identifiers have in BiGG, VMH, KEGG or MetaCyc, so a group may be only a fragment of its pathway.

1. nitrous oxide NAD oxidoreductase, EC 1.7.1.14
   NADH + H+ + 2 NO <-> H2O + NAD + Nitrous oxide  (cytosol_0)
   Genes: fig|287.6622.peg.621 or fig|287.6622.peg.622

2. ammonium-hydroxide:NADP+ oxidoreductase, EC 1.6.6.-, 1.7.1.15, 1.7.1.4
   3 NADH + 5 H+ + Nitrite -> 2 H2O + 3 NAD + NH3  (cytosol_0)
   Genes: fig|287.6622.peg.2789 and fig|287.6622.peg.2790 and unknown gene

3. Nitrite reductase NADPH, EC 1.7.1.4
   3 NADPH + 5 H+ + Nitrite -> 2 H2O + 3 NADP + NH3  (cytosol_0)
   Genes: fig|287.6622.peg.2790 or fig|287.6622.peg.2789

Genes: fig|287.6622.peg.621, fig|287.6622.peg.622, fig|287.6622.peg.2789, fig|287.6622.peg.2790